Murein Recycling in an organism or community that the file does not name
Subsystem of lane122s000545_shovill (franciscozorrilla/soil_auxo), a genome-scale metabolic model of an organism or community that the file does not name. It holds 25 reactions and 10 genes.
The model file names no subsystems; reactions are grouped by the subsystem or pathway that their identifiers have in BiGG, VMH, KEGG or MetaCyc, so a group may be only a fragment of its pathway.

1. L-alanyl-gamma-L-glutamate peptidase, EC 3.4.13.18
   L-alanine-L-glutamate + H2O -> L-Alanine + L-Glutamate  (cytosol)
   Genes: contig00001_786

2. Murein D,D-endopeptidase (murein5px4p) (periplasm)
   H2O + Two disacharide linked murein units, pentapeptide crosslinked tetrapeptide (A2pm->D-ala) (middle of chain) -> Two linked disacharide pentapeptide and tetrapeptide murein units (uncrosslinked, middle of chain)  (periplasm)
   Genes: contig00001_1168

3. Murein D,D-endopeptidase (murein4px4px4p) (periplasm)
   H2O + Three disacharide linked murein units (tetrapeptide crosslinked tetrapeptide (A2pm->D-ala) & tetrapeptide corsslinked tetrapeptide (A2pm->D-ala)) (middle of chain) -> Three disacharide linked murein units (tetrapeptide crosslinked tetrapeptide (A2pm->D-ala), one uncrosslinked tetrapaptide) (middle of chain)  (periplasm)
   Genes: contig00001_1168

4. Murein lytic transglycosylase (murein4px4p4p) (periplasm)
   Three disacharide linked murein units (tetrapeptide crosslinked tetrapeptide (A2pm->D-ala), one uncrosslinked tetrapaptide) (middle of chain) -> N-Acetyl-D-glucosamine(anhydrous)N-Acetylmuramyl-tetrapeptide + Two disacharide linked murein units, tetrapeptide corsslinked tetrapeptide (A2pm->D-ala) (middle of chain)  (periplasm)
   Genes: contig00003_280 or contig00003_62

5. N-Acetyl-D-glucosamine(anhydrous)N-Acetylmuramyl-tetrapeptide amidase (periplasm)
   N-Acetyl-D-glucosamine(anhydrous)N-Acetylmuramyl-tetrapeptide + H2O -> L-alanine-D-glutamate-meso-2,6-diaminoheptanedioate-D-alanine + N-Acetyl-D-glucosamine(anhydrous)N-Acetylmuramic acid  (periplasm)

6. Tetrapeptide (LalaDgluMdapDala) transport via ABC system (periplasm)
   L-alanine-D-glutamate-meso-2,6-diaminoheptanedioate-D-alanine [periplasm] + ATP [cytosol] + H2O [cytosol] -> L-alanine-D-glutamate-meso-2,6-diaminoheptanedioate-D-alanine [cytosol] + ADP [cytosol] + H+ [cytosol] + Phosphate [cytosol]
   Genes: (contig00003_265 and contig00003_433) or (contig00003_179 and contig00003_265 and contig00003_433)

7. Tetrapeptide L,D-carboxypeptidase
   L-alanine-D-glutamate-meso-2,6-diaminoheptanedioate-D-alanine + H2O -> L-alanine-D-glutamate-meso-2,6-diaminoheptanedioate + D-Alanine  (cytosol)
   Genes: contig00003_430

8. UDP-N-acetylmuramate:L-alanyl-gamma-D-glutamyl-meso-diaminopimelate ligase
   L-alanine-D-glutamate-meso-2,6-diaminoheptanedioate + ATP + UDP-N-acetylmuramate -> ADP + H+ + Phosphate + UDP-N-acetylmuramoyl-L-alanyl-D-gamma-glutamyl-meso-2,6-diaminopimelate  (cytosol)

9. UDP-N-acetylmuramate:L-alanyl-gamma-D-glutamyl-meso-diaminopimelate-D-alanine ligase
   L-alanine-D-glutamate-meso-2,6-diaminoheptanedioate-D-alanine + ATP + UDP-N-acetylmuramate -> ADP + H+ + Phosphate + UDP-N-acetylmuramoyl-L-alanyl-D-gamma-glutamyl-meso-2,6-diaminopimelate-D-alanine  (cytosol)

10. UDP-N-acetylmuramoyl-L-alanyl-D-gamma-glutamyl-meso-2,6-diaminopimelate-D-alanine L,D-carboxypeptidase
   H2O + UDP-N-acetylmuramoyl-L-alanyl-D-gamma-glutamyl-meso-2,6-diaminopimelate-D-alanine -> D-Alanine + UDP-N-acetylmuramoyl-L-alanyl-D-gamma-glutamyl-meso-2,6-diaminopimelate  (cytosol)
   Genes: contig00003_430

11. GlcNAc-anhMurNAc tetrapeptide transport in via proton symport (periplasm)
   N-Acetyl-D-glucosamine(anhydrous)N-Acetylmuramyl-tetrapeptide [periplasm] + H+ [periplasm] -> N-Acetyl-D-glucosamine(anhydrous)N-Acetylmuramyl-tetrapeptide [cytosol] + H+ [cytosol]

12. N-Acetyl-D-glucosamine(anhydrous)N-Acetylmuramyl-tetrapeptide L,D-carboxypeptidase
   N-Acetyl-D-glucosamine(anhydrous)N-Acetylmuramyl-tetrapeptide + H2O -> D-Alanine + N-Acetyl-D-glucosamine(anhydrous)N-Acetylmuramyl-tripeptide  (cytosol)
   Genes: contig00003_430

13. N-Acetyl-D-glucosamine(anhydrous)N-Acetylmuramyl-tripeptide beta -1,4-N-acetylglucosaminidase
   N-Acetyl-D-glucosamine(anhydrous)N-Acetylmuramyl-tripeptide + H2O -> N-Acetyl-D-glucosamine + 1,6-anhydrous-N-Acetylmuramyl-tripeptide  (cytosol)

14. N-acetylglucosamine kinase, EC 2.7.1.59
   N-Acetyl-D-glucosamine + ATP -> N-Acetyl-D-glucosamine 6-phosphate + ADP + H+  (cytosol)

15. Anhydrous-N-Acetylmuramyl-tripeptide amidase
   1,6-anhydrous-N-Acetylmuramyl-tripeptide + H2O -> L-alanine-D-glutamate-meso-2,6-diaminoheptanedioate + 1,6-anhydrous-N-Acetylmuramate  (cytosol)

16. 1,6-anhydrous-N-Acetylmuramate kinase
   1,6-anhydrous-N-Acetylmuramate + ATP + H2O -> N-acetylmuramate 6-phosphate + ADP + H+  (cytosol)

17. N-Acetyl-D-glucosamine(anhydrous)N-Acetylmuramyl-tetrapeptide beta -1,4-N-acetylglucosaminidase
   N-Acetyl-D-glucosamine(anhydrous)N-Acetylmuramyl-tetrapeptide + H2O -> N-Acetyl-D-glucosamine + 1,6-anhydrous-N-Acetylmuramyl-tetrapeptide  (cytosol)

18. Anhydrous-N-Acetylmuramyl-tetrapeptide L,D-carboxypeptidase
   1,6-anhydrous-N-Acetylmuramyl-tetrapeptide + H2O -> D-Alanine + 1,6-anhydrous-N-Acetylmuramyl-tripeptide  (cytosol)
   Genes: contig00003_430

19. Murein D,D-endopeptidase (murein4px4p) (periplasm)
   H2O + Two disacharide linked murein units, tetrapeptide corsslinked tetrapeptide (A2pm->D-ala) (middle of chain) -> Two linked disacharide tetrapeptide murein units (uncrosslinked, middle of chain)  (periplasm)
   Genes: contig00001_1168

20. Murein lytic transglycosylase (murein4p4p) (periplasm)
   Two linked disacharide tetrapeptide murein units (uncrosslinked, middle of chain) -> 2 N-Acetyl-D-glucosamine(anhydrous)N-Acetylmuramyl-tetrapeptide  (periplasm)
   Genes: contig00003_280 or contig00003_62

21. Murein L,D-endopeptidase (murein5px3p) (periplasm)
   H2O + Two disacharide linked murein units, pentapeptide corsslinked tripeptide (A2pm->A2pm) (middle of chain) -> Two linked disacharide pentapeptide and tripeptide murein units (uncrosslinked, middle of chain)  (periplasm)
   Genes: contig00001_144 or contig00003_814

22. Murein lytic transglycosylase (murein4p3p) (periplasm)
   Two linked disacharide tetrapeptide and tripeptide murein units (uncrosslinked, middle of chain) -> N-Acetyl-D-glucosamine(anhydrous)N-Acetylmuramyl-tripeptide + N-Acetyl-D-glucosamine(anhydrous)N-Acetylmuramyl-tetrapeptide  (periplasm)
   Genes: contig00003_280 or contig00003_62

23. N-Acetyl-D-glucosamine(anhydrous)N-Acetylmuramyl-tripeptide amidase (periplasm)
   N-Acetyl-D-glucosamine(anhydrous)N-Acetylmuramyl-tripeptide + H2O -> L-alanine-D-glutamate-meso-2,6-diaminoheptanedioate + N-Acetyl-D-glucosamine(anhydrous)N-Acetylmuramic acid  (periplasm)

24. Tripeptide (LalaDgluMdap) transport via ABC system (periplasm)
   L-alanine-D-glutamate-meso-2,6-diaminoheptanedioate [periplasm] + ATP [cytosol] + H2O [cytosol] -> L-alanine-D-glutamate-meso-2,6-diaminoheptanedioate [cytosol] + ADP [cytosol] + H+ [cytosol] + Phosphate [cytosol]
   Genes: contig00003_265 and contig00003_433

25. Murein lytic transglycosylase (murein3p3p) (periplasm)
   Two linked disacharide tripeptide murein units (uncrosslinked, middle of chain) -> 2 N-Acetyl-D-glucosamine(anhydrous)N-Acetylmuramyl-tripeptide  (periplasm)
   Genes: contig00003_280 or contig00003_62